Path2Models BMID000000140660: Cysteine and methionine metabolism
Organism: Arcobacter butzleri (strain RM4018)
34 reactions and 38 genes.
The model assigns no subsystems; reactions are grouped by the KEGG pathway of their KEGG reaction, so a group may be only a fragment of its pathway. Arrows are two-way because the pipeline did not curate directions.

1. ATP:L-aspartate 4-phosphotransferase, EC 2.7.2.4
   ATP + L-aspartate(1-) ⇌ 4-phosphonato-L-aspartic acid(2-) + ADP  (intracellular)
   Genes: ABU_RS05995 [Abu_1199] or MetaCyc_GHWO_1197_MONOMER

2. L-Aspartate-4-semialdehyde:NADP+ oxidoreductase (phosphorylating), EC 1.2.1.11
   H(+) + 4-phosphonato-L-aspartic acid(2-) + NADPH ⇌ L-aspartate 4-semialdehyde + NADP(+) + phosphate  (intracellular)
   Genes: ABU_RS08940 [Abu_1788] or MetaCyc_GHWO_1786_MONOMER

3. L-Homoserine:NAD+ oxidoreductase, EC 1.1.1.3
   H(+) + NADH(2-) + L-aspartate 4-semialdehyde ⇌ L-homoserine zwitterion + NAD(+)  (intracellular)
   Genes: ABU_RS00795 [Abu_0158]

4. L-homoserine:NADP+ oxidoreductase, EC 1.1.1.3
   H(+) + L-aspartate 4-semialdehyde + NADPH ⇌ L-homoserine zwitterion + NADP(+)  (intracellular)
   Genes: ABU_RS00795 [Abu_0158] or MetaCyc_GHWO_158_MONOMER

5. Acetyl-CoA:L-homoserine O-acetyltransferase, EC 2.3.1.31
   CoA + O-acetyl-L-homoserine zwitterion ⇌ acetyl-CoA(4-) + L-homoserine zwitterion  (intracellular)
   Genes: metX [Abu_1376] or MetaCyc_GHWO_1374_MONOMER

6. acetyl-CoA:L-serine O-acetyltransferase, EC 2.3.1.30
   CoA + O-acetyl-L-serine zwitterion ⇌ acetyl-CoA(4-) + L-serine  (intracellular)
   Genes: cysE [Abu_0963] or MetaCyc_GHWO_961_MONOMER

7. Methylthioadenosine methylthioribohydrolase, EC 3.2.2.16, 3.2.2.9
   adenine + 5-S-methyl-5-thio-alpha-D-ribofuranose ⇌ 5'-S-methyl-5'-thioadenosine + H2O  (intracellular)
   Genes: ABU_RS07925 [Abu_1585] or MetaCyc_GHWO_1583_MONOMER

8. S-adenosylmethioninamine:putrescine 3-aminopropyltransferase, EC 2.5.1.16
   H(+) + spermidine(3+) + 5'-S-methyl-5'-thioadenosine ⇌ putrescine + S-adenosylmethioninaminium  (intracellular)
   Genes: ABU_RS00715 [Abu_0142] or MetaCyc_GHWO_142_MONOMER

9. S-adenosylmethioninamine:spermidine 3-aminopropyltransferase, EC 2.5.1.16, 2.5.1.22
   H(+) + 5'-S-methyl-5'-thioadenosine + spermine(4+) ⇌ spermidine(3+) + S-adenosylmethioninaminium  (intracellular)
   Genes: ABU_RS00715 [Abu_0142]

10. S-adenosyl-L-methionine carboxy-lyase [(5-deoxy-5-adenosyl)(3-aminopropyl)methylsulfonium-forming], EC 4.1.1.50
   H(+) + S-adenosyl-L-methionine ⇌ CO(2) + S-adenosylmethioninaminium  (intracellular)

11. L-cystathionine L-homocysteine-lyase (deaminating; pyruvate-forming), EC 4.4.1.8
   H2O + L-cystathionine dizwitterion ⇌ homocysteine zwitterion + NH4(+) + pyruvate  (intracellular)
   Genes: ABU_RS01580 [Abu_0316] or ABU_RS08615 [Abu_1723] or MetaCyc_GHWO_1721_MONOMER

12. 5-Methyltetrahydrofolate:L-homocysteine S-methyltransferase, EC 2.1.1.13, 2.1.1.14
   L-methionine zwitterion + (6S)-5,6,7,8-tetrahydrofolate ⇌ homocysteine zwitterion + 5-methyltetrahydrofolate(2-)  (intracellular)
   Genes: metH [Abu_0117] or metE [Abu_2028] or MetaCyc_GHWO_117_MONOMER

13. 5-Methyltetrahydropteroyltri-L-glutamate:L-homocysteine S-methyltransferase, EC 2.1.1.14
   homocysteine zwitterion + 5-methyltetrahydropteroyltri-L-glutamate(4-) ⇌ tetrahydropteroyltri-L-glutamate(4-) + L-methionine zwitterion  (intracellular)
   Genes: metE [Abu_2028] or metH [Abu_0117] or MetaCyc_GHWO_2026_MONOMER

14. ATP:L-methionine S-adenosyltransferase, EC 2.5.1.6
   H2O + ATP + L-methionine zwitterion ⇌ diphosphate(3-) + S-adenosyl-L-methionine + phosphate  (intracellular)
   Genes: metK [Abu_0445] or MetaCyc_GHWO_444_MONOMER

15. S-Adenosyl-L-methionine:DNA (cytosine-5-)-methyltransferase, EC 2.1.1.37
   H(+) + a DNA 5-methylcytosine + S-adenosyl-L-homocysteine ⇌ DNA-Cytosines + S-adenosyl-L-methionine  (intracellular)
   Genes: ABU_RS07390 [Abu_1481] or MetaCyc_GHWO_1479_MONOMER

16. S-Adenosyl-L-methionine:L-homocysteine S-methyltransferase, EC 2.1.1.-, 2.1.1.10
   H(+) + S-adenosyl-L-homocysteine + L-methionine zwitterion ⇌ homocysteine zwitterion + S-adenosyl-L-methionine  (intracellular)
   Genes: metH [Abu_0117] or metE [Abu_2028]

17. S-(5-deoxy-D-ribos-5-yl)-L-homocysteine homocysteine-lyase [(4S)-4,5-dihydroxypentan-2,3-dione-forming], EC 4.4.1.21
   homocysteine zwitterion + (S)-4,5-dihydroxypentane-2,3-dione ⇌ S-(5-deoxy-D-ribos-5-yl)-L-homocysteine zwitterion  (intracellular)
   Genes: luxS [Abu_0111] or MetaCyc_GHWO_111_MONOMER

18. S-Adenosyl-L-homocysteine homocysteinylribohydrolase, EC 3.2.2.9
   adenine + S-(5-deoxy-D-ribos-5-yl)-L-homocysteine zwitterion ⇌ S-adenosyl-L-homocysteine + H2O  (intracellular)
   Genes: ABU_RS07925 [Abu_1585] or MetaCyc_GHWO_1583_MONOMER

19. O4-succinyl-L-homoserine:hydrogen sulfide S-(3-amino-3-carboxypropyl)transferase, EC 2.5.1.-, 2.5.1.48, 4.2.99.9
   O-succinyl-L-homoserinate(1-) + hydrogen sulfide ⇌ homocysteine zwitterion + succinate(2-)  (intracellular)
   Genes: ABU_RS08620 [Abu_1724]

20. O-acetyl-L-homoserine acetate-lyase (L-homocysteine forming), EC 2.5.1.49
   H(+) + thioredoxin + trioxidosulfanidosulfate(1-) + O-acetyl-L-homoserine zwitterion ⇌ homocysteine zwitterion + thioredoxin disulfide + acetate + HSO(3)(-)  (intracellular)
   Genes: ABU_RS08620 [Abu_1724] or ABU_RS10815 [Abu_2169]

21. O3-acetyl-L-serine:hydrogen-sulfide 2-amino-2-carboxyethyltransferase, EC 2.5.1.47, 2.5.1.49, 2.5.1.65, 4.2.99.8
   acetate + L-cysteine zwitterion ⇌ O-acetyl-L-serine zwitterion + hydrogen sulfide  (intracellular)
   Genes: cysK [Abu_2171] or cysK [Abu_2299] or MetaCyc_GHWO_2169_MONOMER or MetaCyc_GHWO_2297_MONOMER

22. O3-Acetyl-L-serine acetate-lyase (adding hydrogen sulfide), EC 2.5.1.47, 2.5.1.48
   H(+) + S-sulfo-L-cysteine + acetate ⇌ trioxidosulfanidosulfate(1-) + O-acetyl-L-serine zwitterion  (intracellular)
   Genes: MetaCyc_GHWO_2169_MONOMER or MetaCyc_GHWO_2297_MONOMER

23. L-Cysteine hydrogen-sulfide-lyase (deaminating; pyruvate-forming), EC 4.1.99.1, 4.4.1.1, 4.4.1.8
   H2O + L-cysteine zwitterion ⇌ H(+) + NH4(+) + pyruvate + hydrogen sulfide  (intracellular)
   Genes: ABU_RS01580 [Abu_0316] or ABU_RS08615 [Abu_1723] or MetaCyc_GHWO_315_MONOMER

24. O-acetyl-L-homoserine:hydrogen sulfide S-(3-amino-3-carboxypropyl)transferase, EC 2.5.1.49, 4.2.99.10, 4.2.99.8
   O-acetyl-L-homoserine zwitterion + hydrogen sulfide ⇌ homocysteine zwitterion + acetate  (intracellular)
   Genes: ABU_RS10815 [Abu_2169] or ABU_RS08620 [Abu_1724] or MetaCyc_GHWO_2167_MONOMER

25. O-Acetyl-L-homoserine succinate-lyase (adding cysteine), EC 2.5.1.48, 2.5.1.49, 4.2.99.9
   H(+) + acetate + L-cystathionine dizwitterion ⇌ L-cysteine zwitterion + O-acetyl-L-homoserine zwitterion  (intracellular)
   Genes: ABU_RS08620 [Abu_1724]

26. L-cysteine:2-oxoglutarate aminotransferase, EC 2.6.1.1
   2-oxoglutarate + L-cysteine zwitterion ⇌ 3-mercaptopyruvate + glutamate(1-)  (intracellular)
   Genes: ABU_RS04635 [Abu_0925]

27. L-Cysteine:2-oxoglutarate aminotransferase, EC 2.6.1.1, 2.6.1.3
   2-oxoglutarate + L-cysteine zwitterion ⇌ 3-mercaptopyruvate + L-glutamate  (intracellular)
   Genes: ABU_RS04635 [Abu_0925]

28. L-cysteate:2-oxoglutarate aminotransferase, EC 2.6.1.1
   2-oxoglutarate + L-cysteate(1-) ⇌ 3-sulfonatopyruvate(2-) + L-glutamate  (intracellular)
   Genes: ABU_RS04635 [Abu_0925] or MetaCyc_GHWO_157_MONOMER or MetaCyc_GHWO_923_MONOMER

29. 3-sulfino-L-alanine:2-oxoglutarate aminotransferase, EC 2.6.1.-, 2.6.1.1
   2-oxoglutarate + 3-sulfino-L-alanine ⇌ 3-sulfinyl-pyruvate + L-glutamate  (intracellular)
   Genes: ABU_RS04635 [Abu_0925]

30. O-Succinyl-L-homoserine succinate-lyase (adding cysteine), EC 2.5.1.48, 4.2.99.9
   H(+) + succinate(2-) + L-cystathionine dizwitterion ⇌ L-cysteine zwitterion + O-succinyl-L-homoserinate(1-)  (intracellular)
   Genes: ABU_RS08620 [Abu_1724] or MetaCyc_GHWO_1721_MONOMER or MetaCyc_GHWO_1722_MONOMER

31. O-Succinyl-L-homoserine succinate-lyase (deaminating; 2-oxobutanoate-forming), EC 2.5.1.48, 4.2.99.9
   H(+) + H2O + O-succinyl-L-homoserinate(1-) ⇌ 2 H(+) + NH4(+) + 2-oxobutanoate + succinate(2-)  (intracellular)
   Genes: ABU_RS08620 [Abu_1724] or MetaCyc_GHWO_1721_MONOMER or MetaCyc_GHWO_1722_MONOMER

32. L-Cystine L-Cysteine-lyase (deaminating), EC 4.4.1.1, 4.4.1.8
   H2O + L-cystine zwitterion ⇌ NH4(+) + pyruvate + 3-disulfanyl-L-alanine zwitterion  (intracellular)
   Genes: ABU_RS01580 [Abu_0316] or ABU_RS08615 [Abu_1723]

33. Trimethylaminoacetate:L-homosysteine S-methyltransferase, EC 2.1.1.5
   homocysteine zwitterion + betaine ⇌ N,N-dimethylglycine zwitterion + L-methionine zwitterion  (intracellular)
   Genes: metH [Abu_0117] or metE [Abu_2028]

34. 5-Methylthio-5-deoxy-D-ribose-1-phosphate ketol-isomerase, EC 5.3.1.23
   S-methyl-5-thio-alpha-D-ribose 1-phosphate(2-) ⇌ S-methyl-5-thio-D-ribulose 1-phosphate(2-)  (intracellular)

Genes: ABU_RS05995, MetaCyc_GHWO_1197_MONOMER, ABU_RS08940, MetaCyc_GHWO_1786_MONOMER, ABU_RS00795, MetaCyc_GHWO_158_MONOMER, ABU_RS07925, MetaCyc_GHWO_1583_MONOMER, ABU_RS00715, MetaCyc_GHWO_142_MONOMER, metH, metE, MetaCyc_GHWO_117_MONOMER, ABU_RS01580, ABU_RS08615, MetaCyc_GHWO_1721_MONOMER, MetaCyc_GHWO_2026_MONOMER, metK, MetaCyc_GHWO_444_MONOMER, ABU_RS07390, MetaCyc_GHWO_1479_MONOMER, luxS, MetaCyc_GHWO_111_MONOMER, ABU_RS08620, cysK, MetaCyc_GHWO_2169_MONOMER, MetaCyc_GHWO_2297_MONOMER, cysE, MetaCyc_GHWO_961_MONOMER, ABU_RS04635, MetaCyc_GHWO_157_MONOMER, MetaCyc_GHWO_923_MONOMER, MetaCyc_GHWO_315_MONOMER, metX, MetaCyc_GHWO_1374_MONOMER, MetaCyc_GHWO_1722_MONOMER, ABU_RS10815, MetaCyc_GHWO_2167_MONOMER